Pathway: Protein export - Polynucleobacter sp. KF022
KEGG pathway polk03060
Organism: Polynucleobacter sp. KF022 (Prokaryotes > Bacteria > Betaproteobacteria > Polynucleobacter)
Projected from a reference pathway through KEGG orthologs, so not all of it need apply to this organism.
Only part of this genome's gene assignments is listed here.
Class: Genetic Information Processing > Folding, sorting and degradation

[Genes]
  secA (PKF022_01780): preprotein translocase subunit SecA [K03070; EC 7.4.2.8]
  secB (PKF022_17450): preprotein translocase subunit SecB [K03071]
  secE (PKF022_00370): preprotein translocase subunit SecE [K03073]
  secF (PKF022_16030): preprotein translocase subunit SecF [K03074]
  secY (PKF022_00700): preprotein translocase subunit SecY [K03076]
  lepB (PKF022_04390): signal peptidase I [K03100; EC 3.4.21.89]
  lspA (PKF022_15540): signal peptidase II [K03101; EC 3.4.23.36]
  ffh (PKF022_02070): signal recognition particle subunit SRP54 [K03106; EC 3.6.5.4]
  ftsY (PKF022_17280): fused signal recognition particle receptor [K03110]
  tatE (PKF022_01120): sec-independent protein translocase protein TatA [K03116]
  tatB (PKF022_01130): sec-independent protein translocase protein TatB [K03117]
  tatC (PKF022_01140): sec-independent protein translocase protein TatC [K03118]
  yajC (PKF022_16010): preprotein translocase subunit YajC [K03210]
  yidC (PKF022_18610): YidC/Oxa1 family membrane protein insertase [K03217]
